A KEGG organism pathway
Organism: Brevibacillus sp. HD3.3A (Prokaryotes > Bacteria > Bacilli > Brevibacillus)
Derived from the reference map by orthology, which does not show that the pathway is active here.
Only part of this genome's gene assignments is listed here. (part 3 of 5)

Reaction sequence 36 (genes listed for only part of it):
10) From the product of step 8: 6-Hydroxymethyl-7,8-dihydropterin diphosphate <=> Dihydropteroate. 6-Hydroxymethyl-7,8-dihydropterin diphosphate + 4-Aminobenzoate <=> Diphosphate + Dihydropteroate (R03067, EC 2.5.1.15). Catalysed by dihydropteroate synthase: folP.
11) Dihydropteroate <=> Dihydrofolate. Reaction R02237.
12) Dihydrofolate <=> Tetrahydrofolate. Reaction R00936 or R00939.

Reaction sequence 37 (genes listed for only part of it):
1) Cob(II)yrinate a,c diamide <=> Adenosyl cobyrinate a,c diamide. 2 ATP + 2 Cob(II)yrinate a,c diamide + [Reduced NADPH---hemoprotein reductase] <=> 2 Triphosphate + 2 Adenosyl cobyrinate a,c diamide + [Oxidized NADPH---hemoprotein reductase] (R12184, EC 2.5.1.17). Catalysed by cob(I)alamin adenosyltransferase: cobO (HP435_06290).
2) Adenosyl cobyrinate a,c diamide <=> Adenosyl cobyrinate hexaamide. Reaction R05225.
3) Adenosyl cobyrinate hexaamide <=> Adenosyl cobinamide. ATP + Adenosyl cobyrinate hexaamide + (R)-1-Aminopropan-2-ol <=> ADP + Orthophosphate + Adenosyl cobinamide (R07302, EC 6.3.1.10). Catalysed by adenosylcobinamide-phosphate synthase: cbiB (HP435_06315).
4) Adenosyl cobinamide <=> Adenosyl cobinamide phosphate. Adenosyl cobinamide + ATP <=> Adenosyl cobinamide phosphate + ADP (R05221, EC 2.7.1.156). Catalysed by adenosylcobinamide kinase / adenosylcobinamide-phosphate guanylyltransferase: cobU (HP435_06300), cobU (HP435_18780). Alternatively: Adenosyl cobinamide + GTP <=> Adenosyl cobinamide phosphate + GDP (R06558, EC 2.7.1.156). Catalysed by adenosylcobinamide kinase / adenosylcobinamide-phosphate guanylyltransferase: cobU.
- Alternative to steps 3-4: Adenosyl cobyrinate hexaamide <=> Adenosyl cobinamide phosphate. Adenosyl cobyrinate hexaamide + D-1-Aminopropan-2-ol O-phosphate + ATP <=> Adenosyl cobinamide phosphate + ADP + Orthophosphate (R06529, EC 6.3.1.10). Catalysed by adenosylcobinamide-phosphate synthase: cbiB.
5) Adenosyl cobinamide phosphate <=> Adenosine-GDP-cobinamide. Adenosyl cobinamide phosphate + GTP <=> Adenosine-GDP-cobinamide + Diphosphate (R05222, EC 2.7.7.62). Catalysed by adenosylcobinamide kinase / adenosylcobinamide-phosphate guanylyltransferase: cobU.
6) New starting compound: Dimethylbenzimidazole <=> N1-(5-Phospho-alpha-D-ribosyl)-5,6-dimethylbenzimidazole. Nicotinate D-ribonucleotide + Dimethylbenzimidazole <=> Nicotinate + N1-(5-Phospho-alpha-D-ribosyl)-5,6-dimethylbenzimidazole + H+ (R04148, EC 2.4.2.21). Catalysed by nicotinate-nucleotide--dimethylbenzimidazole phosphoribosyltransferase: cobT (HP435_06375).
7) N1-(5-Phospho-alpha-D-ribosyl)-5,6-dimethylbenzimidazole <=> alpha-Ribazole. Reaction R04594.
8) Adenosine-GDP-cobinamide + alpha-Ribazole <=> Cobamide coenzyme. Cobamide coenzyme + GMP <=> Adenosine-GDP-cobinamide + alpha-Ribazole (R05223, EC 2.7.8.26). Catalysed by adenosylcobinamide-GDP ribazoletransferase: cobS (HP435_06305).

Reaction sequence 38 (genes listed for only part of it):
1) L-Glutamate <=> L-Glutamyl-tRNA(Glu). tRNA(Glu) + L-Glutamate + ATP <=> L-Glutamyl-tRNA(Glu) + Diphosphate + AMP (R05578, EC 6.1.1.24). Catalysed by nondiscriminating glutamyl-tRNA synthetase: gltX (HP435_01370).
2) L-Glutamyl-tRNA(Glu) <=> (S)-4-Amino-5-oxopentanoate. L-Glutamyl-tRNA(Glu) + NADPH + H+ <=> (S)-4-Amino-5-oxopentanoate + tRNA(Glu) + NADP+ (R04109, EC 1.2.1.70). Catalysed by glutamyl-tRNA reductase: hemA (HP435_09520).
3) (S)-4-Amino-5-oxopentanoate <=> 5-Aminolevulinate. Reaction R02272.
4) 5-Aminolevulinate <=> Porphobilinogen. 2 5-Aminolevulinate <=> Porphobilinogen + 2 H2O (R00036, EC 4.2.1.24). Catalysed by porphobilinogen synthase: hemB (HP435_09540).
5) Porphobilinogen <=> Hydroxymethylbilane. 4 Porphobilinogen + H2O <=> Hydroxymethylbilane + 4 Ammonia (R00084, EC 2.5.1.61). Catalysed by hydroxymethylbilane synthase: hemC (HP435_09530).
6) Hydroxymethylbilane <=> Uroporphyrinogen III. Reaction R03165.
7) Uroporphyrinogen III <=> Coproporphyrinogen III. Uroporphyrinogen III <=> Coproporphyrinogen III + 4 CO2 (R03197, EC 4.1.1.37). Catalysed by uroporphyrinogen decarboxylase: hemE (HP435_09585).
8) Coproporphyrinogen III <=> Protoporphyrinogen IX. Reaction R03220 or R06895.
9) Protoporphyrinogen IX <=> Protoporphyrin. Protoporphyrinogen IX + 3 Oxygen <=> Protoporphyrin + 3 Hydrogen peroxide (R03222, EC 1.3.3.4). Catalysed by protoporphyrinogen/coproporphyrinogen III oxidase: hemY (HP435_09595).
10) Protoporphyrin <=> Heme. Protoporphyrin + Fe2+ <=> Heme + 2 H+ (R00310, EC 4.98.1.1). Catalysed by protoporphyrin/coproporphyrin ferrochelatase: hemH (HP435_09590).

Reaction sequence 39 (genes listed for only part of it):
1) L-Glutamyl-tRNA(Glu) <=> (S)-4-Amino-5-oxopentanoate. Reaction R04109 (hemA), as in step 2 of reaction sequence 38.
2) (S)-4-Amino-5-oxopentanoate <=> 5-Aminolevulinate. Reaction R02272.
3) 5-Aminolevulinate <=> Porphobilinogen. Reaction R00036 (hemB), as in step 4 of reaction sequence 38.
4) Porphobilinogen <=> Hydroxymethylbilane. Reaction R00084 (hemC), as in step 5 of reaction sequence 38.
5) Hydroxymethylbilane <=> Uroporphyrinogen III. Reaction R03165.
6) Uroporphyrinogen III <=> Coproporphyrinogen III. Reaction R03197 (hemE), as in step 7 of reaction sequence 38.
7) Coproporphyrinogen III <=> Coproporphyrin III. Coproporphyrinogen III + 3 Oxygen <=> Coproporphyrin III + 3 Hydrogen peroxide (R04178, EC 1.3.3.15). Catalysed by protoporphyrinogen/coproporphyrinogen III oxidase: hemY.
8) Coproporphyrin III <=> Fe-coproporphyrin III. Fe-coproporphyrin III + 2 H+ <=> Coproporphyrin III + Fe2+ (R11329, EC 4.99.1.9). Catalysed by protoporphyrin/coproporphyrin ferrochelatase: hemH.
9) Fe-coproporphyrin III <=> Heme. Reaction R11522.

Reaction sequence 40 (genes listed for only part of it):
1) Sulfur-carrier protein <=> Adenylyl-[sulfur-carrier protein]. Reaction R07459.
2) Adenylyl-[sulfur-carrier protein] <=> Thiocarboxy-[sulfur-carrier protein]. [Enzyme]-S-sulfanylcysteine + Adenylyl-[sulfur-carrier protein] + Reduced acceptor <=> AMP + Thiocarboxy-[sulfur-carrier protein] + [Enzyme]-cysteine + Acceptor (R07461, EC 2.8.1.4). Catalysed by tRNA uracil 4-sulfurtransferase: thiI (HP435_19860).
3) New starting compound: Glycine <=> Iminoglycine. Glycine + Oxygen <=> Iminoglycine + Hydrogen peroxide (R07463, EC 1.4.3.19). Catalysed by glycine oxidase: thiO (HP435_04680).
4) 1-Deoxy-D-xylulose 5-phosphate + Iminoglycine + Thiocarboxy-[sulfur-carrier protein] <=> 2-[(2R,5Z)-2-Carboxy-4-methylthiazol-5(2H)-ylidene]ethyl phosphate. Reaction R10247.
5) 2-[(2R,5Z)-2-Carboxy-4-methylthiazol-5(2H)-ylidene]ethyl phosphate <=> 2-(2-Carboxy-4-methylthiazol-5-yl)ethyl phosphate. Reaction R09977.
6) New starting compound: Aminoimidazole ribotide <=> 4-Amino-2-methyl-5-(phosphooxymethyl)pyrimidine. Aminoimidazole ribotide + S-Adenosyl-L-methionine <=> 4-Amino-2-methyl-5-(phosphooxymethyl)pyrimidine + 5'-Deoxyadenosine + L-Methionine + Formate + CO (R03472, EC 4.1.99.17). Catalysed by phosphomethylpyrimidine synthase: thiC (HP435_17275).
7) 4-Amino-2-methyl-5-(phosphooxymethyl)pyrimidine <=> 4-Amino-5-hydroxymethyl-2-methylpyrimidine diphosphate. Reaction R04509 (thiD), as in step 3 of reaction sequence 25.
8) 4-Amino-5-hydroxymethyl-2-methylpyrimidine diphosphate + 2-(2-Carboxy-4-methylthiazol-5-yl)ethyl phosphate <=> Thiamin monophosphate. 4-Amino-5-hydroxymethyl-2-methylpyrimidine diphosphate + 2-(2-Carboxy-4-methylthiazol-5-yl)ethyl phosphate <=> Thiamin monophosphate + Diphosphate + CO2 (R10712, EC 2.5.1.3). Catalysed by thiamine-phosphate pyrophosphorylase: thiE.
9) Thiamin monophosphate <=> Thiamin diphosphate. ATP + Thiamin monophosphate <=> ADP + Thiamin diphosphate (R00617, EC 2.7.4.16). Catalysed by thiamine-monophosphate kinase: thiL (HP435_03080).

Reaction sequence 41 (genes listed for only part of it):
1) L-Glutamine <=> Carbamoyl phosphate. 2 ATP + L-Glutamine + HCO3- + H2O <=> 2 ADP + Orthophosphate + L-Glutamate + Carbamoyl phosphate (R00575, EC 6.3.5.5). Catalysed by carbamoyl-phosphate synthase large subunit: carB (HP435_17920).
2) Carbamoyl phosphate <=> N-Carbamoyl-L-aspartate. Carbamoyl phosphate + L-Aspartate <=> Orthophosphate + N-Carbamoyl-L-aspartate (R01397, EC 2.1.3.2). Catalysed by aspartate carbamoyltransferase catalytic subunit: HP435_17935.
3) N-Carbamoyl-L-aspartate <=> (S)-Dihydroorotate. Reaction R01993.
4) (S)-Dihydroorotate <=> Orotate. (S)-Dihydroorotate + Quinone <=> Orotate + Hydroquinone (R01868, EC 1.3.5.2). Catalysed by dihydroorotate dehydrogenase: HP435_24125.
5) Orotate + 5-Phospho-alpha-D-ribose 1-diphosphate <=> Orotidine 5'-phosphate. Orotidine 5'-phosphate + Diphosphate <=> Orotate + 5-Phospho-alpha-D-ribose 1-diphosphate (R01870, EC 2.4.2.10). Catalysed by orotate phosphoribosyltransferase: pyrE (HP435_17910).
6) Orotidine 5'-phosphate <=> UMP. Orotidine 5'-phosphate <=> UMP + CO2 (R00965, EC 4.1.1.23). Catalysed by orotidine-5'-phosphate decarboxylase: pyrF (HP435_17915).

Reaction sequence 42:
1) L-Aspartate <=> Iminoaspartate. L-Aspartate + Oxygen <=> Iminoaspartate + Hydrogen peroxide (R00481, EC 1.4.3.16). Catalysed by L-aspartate oxidase: nadB (HP435_00945).
2) Iminoaspartate <=> Quinolinate. Quinolinate + 2 H2O + Orthophosphate <=> Iminoaspartate + Glycerone phosphate (R04292, EC 2.5.1.72). Catalysed by quinolinate synthase: nadA (HP435_00900).
3) Quinolinate <=> Nicotinate D-ribonucleotide. Nicotinate D-ribonucleotide + Diphosphate + CO2 <=> Quinolinate + 5-Phospho-alpha-D-ribose 1-diphosphate (R03348, EC 2.4.2.19). Catalysed by nicotinate-nucleotide pyrophosphorylase (carboxylating): nadC (HP435_00950).
4) Nicotinate D-ribonucleotide <=> Deamino-NAD+. ATP + Nicotinate D-ribonucleotide <=> Diphosphate + Deamino-NAD+ (R03005, EC 2.7.7.1). Catalysed by HTH-type transcriptional regulator, transcriptional repressor of NAD biosynthesis genes: nadR (HP435_07805).
5) Deamino-NAD+ <=> NAD+. ATP + Deamino-NAD+ + Ammonia <=> AMP + Diphosphate + NAD+ (R00189, EC 6.3.1.5). Catalysed by NAD+ synthase: nadE (HP435_19555).

Reaction sequence 43 (genes listed for only part of it):
1) L-Tryptophan <=> L-Formylkynurenine. L-Tryptophan + Oxygen <=> L-Formylkynurenine (R00678, EC 1.13.11.11). Catalysed by tryptophan 2,3-dioxygenase: kynA (HP435_14040).
2) L-Formylkynurenine <=> L-Kynurenine. Reaction R01959.
3) L-Kynurenine <=> 3-Hydroxy-L-kynurenine. Reaction R01960.
4) 3-Hydroxy-L-kynurenine <=> 3-Hydroxyanthranilate. 3-Hydroxy-L-kynurenine + H2O <=> 3-Hydroxyanthranilate + L-Alanine (R02668, EC 3.7.1.3). Catalysed by kynureninase: kynU (HP435_08300).
5) 3-Hydroxyanthranilate <=> 2-Amino-3-carboxymuconate semialdehyde. Reaction R02665.
6) 2-Amino-3-carboxymuconate semialdehyde <=> Quinolinate. Quinolinate + H2O <=> 2-Amino-3-carboxymuconate semialdehyde (R04293). Non-enzymatic.
7) Quinolinate <=> Nicotinate D-ribonucleotide. Reaction R03348 (nadC), as in step 3 of reaction sequence 42.
8) Nicotinate D-ribonucleotide <=> Deamino-NAD+. Reaction R03005 (nadR), as in step 4 of reaction sequence 42.
9) Deamino-NAD+ <=> NAD+. Reaction R00189 (nadE), as in step 5 of reaction sequence 42.

Reaction sequence 44:
1) Glycine + Lipoylprotein <=> [Protein]-S8-aminomethyldihydrolipoyllysine + CO2 (R03425, EC 1.4.4.2). Catalysed by glycine cleavage system P protein (glycine dehydrogenase) subunit 1: gcvPA (HP435_07545), gcvPA (HP435_11920), gcvPA (HP435_27955).
2) [Protein]-S8-aminomethyldihydrolipoyllysine + Tetrahydrofolate <=> Dihydrolipoylprotein + 5,10-Methylenetetrahydrofolate + Ammonia (R04125, EC 2.1.2.10). Catalysed by glycine cleavage system T protein (aminomethyltransferase): gcvT (HP435_07535), gcvT (HP435_11915).
3) Dihydrolipoylprotein <=> Lipoylprotein. Dihydrolipoylprotein + NAD+ <=> Lipoylprotein + NADH + H+ (R03815, EC 1.8.1.4). Catalysed by dihydrolipoyl dehydrogenase: lpdA.
4) From the substrate of step 2: Glycine + Tetrahydrofolate <=> Ammonia + 5,10-Methylenetetrahydrofolate. Glycine + Tetrahydrofolate + NAD+ <=> 5,10-Methylenetetrahydrofolate + Ammonia + CO2 + NADH + H+ (R01221, EC 1.4.1.27). Catalysed by glycine cleavage system P protein (glycine dehydrogenase) subunit 1: gcvPA; dihydrolipoyl dehydrogenase: lpdA; glycine cleavage system T protein (aminomethyltransferase): gcvT; glycine cleavage system H protein: gcvH (HP435_07540), gcvH (HP435_23775).

Reaction sequence 45 (genes listed for only part of it):
1) AMP <=> IMP. Reaction R00181.
2) IMP <=> Inosine. IMP + H2O <=> Inosine + Orthophosphate (R01126, EC 3.1.3.5). Catalysed by 5'/3'-nucleotidase: surE (HP435_02410), surE (HP435_19360).
3) From the substrate of step 1: AMP <=> Adenosine. AMP + H2O <=> Adenosine + Orthophosphate (R00183, EC 3.1.3.5). Catalysed by 5'/3'-nucleotidase: surE.
4) Adenosine <=> Inosine. Adenosine + H2O <=> Inosine + Ammonia (R01560, EC 3.5.4.4). Catalysed by purine-nucleoside/S-methyl-5'-thioadenosine phosphorylase / adenosine deaminase: pgeF.
5) Inosine <=> Hypoxanthine. Inosine + Orthophosphate <=> Hypoxanthine + alpha-D-Ribose 1-phosphate (R01863, EC 2.4.2.1). Catalysed by purine-nucleoside phosphorylase: HP435_12335; purine-nucleoside phosphorylase: deoD (HP435_14975), deoD (HP435_22340); purine-nucleoside/S-methyl-5'-thioadenosine phosphorylase / adenosine deaminase: pgeF.
6) Hypoxanthine <=> Xanthine. Reaction R01768 or R01769.
7) Xanthine <=> Urate. Reaction R02103 or R02107.

Reaction sequence 46:
1) Chorismate <=> Prephenate (R01715, EC 5.4.99.5). Catalysed by chorismate mutase: aroH (HP435_12810).
2) Prephenate <=> Phenylpyruvate. Prephenate <=> Phenylpyruvate + H2O + CO2 (R01373, EC 4.2.1.51). Catalysed by prephenate dehydratase: pheA (HP435_09800).
3) Phenylpyruvate <=> L-Phenylalanine. L-Phenylalanine + 2-Oxoglutarate <=> Phenylpyruvate + L-Glutamate (R00694, EC 2.6.1.9). Catalysed by histidinol-phosphate aminotransferase: hisC.

Reaction sequence 47 (genes listed for only part of it):
1) UMP <=> UDP. ATP + UMP <=> ADP + UDP (R00158, EC 2.7.4.22). Catalysed by uridylate kinase: pyrH (HP435_16785), pyrH (HP435_24340).
2) UDP <=> UTP. ATP + UDP <=> ADP + UTP (R00156, EC 2.7.4.6). Catalysed by nucleoside-diphosphate kinase: ndk.
3) UTP <=> CTP. Reaction R00571 or R00573.
4) CTP <=> CDP. ATP + CDP <=> ADP + CTP (R00570, EC 2.7.4.6). Catalysed by nucleoside-diphosphate kinase: ndk.

Reaction sequence 48 (genes listed for only part of it):
1) Tetrahydrofolate <=> 5,10-Methylenetetrahydrofolate. 5,10-Methylenetetrahydrofolate + Glycine + H2O <=> Tetrahydrofolate + L-Serine (R00945, EC 2.1.2.1). Catalysed by glycine hydroxymethyltransferase: HP435_07520.
2) 5,10-Methylenetetrahydrofolate <=> 5,10-Methenyltetrahydrofolate. 5,10-Methylenetetrahydrofolate + NADP+ <=> 5,10-Methenyltetrahydrofolate + NADPH (R01220, EC 1.5.1.5). Catalysed by methylenetetrahydrofolate dehydrogenase (NADP+) / methenyltetrahydrofolate cyclohydrolase: folD (HP435_12105).
3) 5,10-Methenyltetrahydrofolate <=> 10-Formyltetrahydrofolate. 5,10-Methenyltetrahydrofolate + H2O <=> 10-Formyltetrahydrofolate + H+ (R01655, EC 3.5.4.9). Catalysed by methylenetetrahydrofolate dehydrogenase (NADP+) / methenyltetrahydrofolate cyclohydrolase: folD.
4) 10-Formyltetrahydrofolate <=> Tetrahydrofolate. Reaction R00943.

Reaction sequence 49 (genes listed for only part of it):
1) Sulfate <=> Adenylyl sulfate. ATP + Sulfate <=> Diphosphate + Adenylyl sulfate (R00529, EC 2.7.7.4). Catalysed by sulfate adenylyltransferase: sat (HP435_08185), sat (HP435_20575).
2) Adenylyl sulfate <=> 3'-Phosphoadenylyl sulfate. ATP + Adenylyl sulfate <=> ADP + 3'-Phosphoadenylyl sulfate (R00509, EC 2.7.1.25). Catalysed by adenylylsulfate kinase: cysC (HP435_20570).
3) 3'-Phosphoadenylyl sulfate <=> Sulfite. Thioredoxin + 3'-Phosphoadenylyl sulfate <=> Thioredoxin disulfide + Sulfite + Adenosine 3',5'-bisphosphate (R02021, EC 1.8.4.8). Catalysed by phosphoadenosine phosphosulfate reductase: HP435_08180.
4) Sulfite <=> Hydrogen sulfide. Reaction R00858 or R00859.

Reaction sequence 50 (genes listed for only part of it):
1) Pyruvate <=> (R)-2-Methylmalate. Reaction R07399.
2) (R)-2-Methylmalate <=> 2-Methylmaleate. (R)-2-Methylmalate <=> 2-Methylmaleate + H2O (R03896, EC 4.2.1.35). Catalysed by 3-isopropylmalate/(R)-2-methylmalate dehydratase large subunit: leuC; 3-isopropylmalate/(R)-2-methylmalate dehydratase small subunit: leuD.
3) 2-Methylmaleate <=> D-erythro-3-Methylmalate. 2-Methylmaleate + H2O <=> D-erythro-3-Methylmalate (R03898, EC 4.2.1.35). Catalysed by 3-isopropylmalate/(R)-2-methylmalate dehydratase large subunit: leuC; 3-isopropylmalate/(R)-2-methylmalate dehydratase small subunit: leuD.
4) D-erythro-3-Methylmalate <=> 2-Oxobutanoate. 2-Oxobutanoate + CO2 + NADH + H+ <=> D-erythro-3-Methylmalate + NAD+ (R00994, EC 1.1.1.85). Catalysed by 3-isopropylmalate dehydrogenase: leuB.

Reaction sequence 51 (genes listed for only part of it):
1) Acetyl-CoA <=> Malonyl-CoA. ATP + Acetyl-CoA + HCO3- <=> ADP + Orthophosphate + Malonyl-CoA (R00742, EC 6.4.1.2). Catalysed by acetyl-CoA carboxylase, biotin carboxylase subunit: accC (HP435_13945); acetyl-CoA carboxylase carboxyl transferase subunit alpha: HP435_06880; acetyl-CoA carboxylase carboxyl transferase subunit beta: accD (HP435_06875); acetyl-CoA carboxylase biotin carboxyl carrier protein: accB (HP435_12070).
2) Malonyl-CoA <=> Malonyl-[acyl-carrier protein]. Malonyl-CoA + Acyl-carrier protein <=> CoA + Malonyl-[acyl-carrier protein] (R01626, EC 2.3.1.39). Catalysed by [acyl-carrier-protein] S-malonyltransferase: fabD (HP435_15140), fabD (HP435_17185).
3) From the substrate of step 1: Acetyl-CoA <=> Acetyl-[acyl-carrier protein]. Reaction R01624.
4) Acetyl-[acyl-carrier protein] + Malonyl-[acyl-carrier protein] <=> Acetoacetyl-[acp]. Reaction R04355 (fabF), as in step 1 of reaction sequence 1.

Reaction sequence 52 (genes listed for only part of it):
1) L-Methionine <=> S-Adenosyl-L-methionine. Reaction R00177 (metK), as in step 1 of reaction sequence 9.
2) S-Adenosyl-L-methionine <=> S-Adenosyl-L-homocysteine. Reaction R10404.
3) S-Adenosyl-L-homocysteine <=> S-Ribosyl-L-homocysteine. S-Adenosyl-L-homocysteine + H2O <=> S-Ribosyl-L-homocysteine + Adenine (R00194, EC 3.2.2.9). Catalysed by adenosylhomocysteine nucleosidase: HP435_20105.
4) S-Ribosyl-L-homocysteine <=> L-Homocysteine. Reaction R01291.
5) L-Homocysteine <=> L-Cystathionine. O-Acetyl-L-serine + L-Homocysteine <=> L-Cystathionine + Acetate (R10305, EC 2.5.1.134). Catalysed by cystathionine beta-synthase (O-acetyl-L-serine): cysK (HP435_23355).
6) L-Cystathionine <=> L-Cysteine. Reaction R01001.

Reaction sequence 53 (genes listed for only part of it):
1) Chorismate <=> 3-[(1-Carboxyvinyl)oxy]benzoate. Chorismate <=> 3-[(1-Carboxyvinyl)oxy]benzoate + H2O (R10666, EC 4.2.1.151). Catalysed by chorismate dehydratase: HP435_12775.
2) 3-[(1-Carboxyvinyl)oxy]benzoate <=> 6-Amino-6-deoxyfutalosine. S-Adenosyl-L-methionine + 3-[(1-Carboxyvinyl)oxy]benzoate + H2O <=> 6-Amino-6-deoxyfutalosine + L-Methionine + HCO3- (R10667, EC 2.5.1.120). Catalysed by aminodeoxyfutalosine synthase: mqnE (HP435_23250).
3) 6-Amino-6-deoxyfutalosine <=> Dehypoxanthine futalosine. Reaction R10668.
4) Dehypoxanthine futalosine <=> Cyclic dehypoxanthine futalosine. Dehypoxanthine futalosine + S-Adenosyl-L-methionine <=> Cyclic dehypoxanthine futalosine + 5'-Deoxyadenosine + L-Methionine (R08588, EC 1.21.98.1). Catalysed by cyclic dehypoxanthinyl futalosine synthase: mqnC (HP435_08135).
5) Cyclic dehypoxanthine futalosine <=> 1,4-Dihydroxy-6-naphthoate. Reaction R08589.

Reaction sequence 54 (genes listed for only part of it):
1) Betaine <=> N,N-Dimethylglycine. Reaction R13016.
2) N,N-Dimethylglycine <=> Sarcosine. Reaction R01564 or R01565 or R13028.
3) Sarcosine <=> Glycine. Sarcosine + H2O + Oxygen <=> Glycine + Formaldehyde + Hydrogen peroxide (R00610, EC 1.5.3.1). Catalysed by sarcosine oxidase: solA (HP435_04545).
4) Glycine <=> L-Serine. Reaction R00945 (HP435_07520), as in step 1 of reaction sequence 48.
5) L-Serine <=> Pyruvate. L-Serine <=> Pyruvate + Ammonia (R00220, EC 4.3.1.19). Catalysed by threonine dehydratase: ilvA (HP435_05060).

Reaction sequence 55 (genes listed for only part of it):
1) GMP <=> Guanosine. GMP + H2O <=> Guanosine + Orthophosphate (R01227, EC 3.1.3.5). Catalysed by 5'/3'-nucleotidase: surE.
2) Guanosine <=> Guanine. Guanosine + Orthophosphate <=> Guanine + alpha-D-Ribose 1-phosphate (R02147, EC 2.4.2.1). Catalysed by purine-nucleoside phosphorylase: HP435_12335; purine-nucleoside phosphorylase: deoD; purine-nucleoside/S-methyl-5'-thioadenosine phosphorylase / adenosine deaminase: pgeF.
3) Guanine <=> Xanthine. Reaction R01676.
4) Xanthine <=> Urate. Reaction R02103 or R02107.

Reaction sequence 56 (genes listed for only part of it):
1) D-Glucose 1-phosphate <=> CDP-glucose. CTP + D-Glucose 1-phosphate <=> Diphosphate + CDP-glucose (R00956, EC 2.7.7.33). Catalysed by glucose-1-phosphate cytidylyltransferase: rfbF (HP435_09230).
2) CDP-glucose <=> CDP-4-dehydro-6-deoxy-D-glucose. CDP-glucose <=> CDP-4-dehydro-6-deoxy-D-glucose + H2O (R02426, EC 4.2.1.45). Catalysed by CDP-glucose 4,6-dehydratase: rfbG (HP435_09225).
3) CDP-4-dehydro-6-deoxy-D-glucose <=> CDP-4-dehydro-3,6-dideoxy-D-glucose. Reaction R03391 or R03392.
4) CDP-4-dehydro-3,6-dideoxy-D-glucose <=> CDP-abequose. Reaction R08711.

Further reactions:
- trans-Hexadec-2-enoyl-CoA <=> (S)-3-Hydroxyhexadecanoyl-CoA. (S)-3-Hydroxyhexadecanoyl-CoA <=> trans-Hexadec-2-enoyl-CoA + H2O (R04738, EC 4.2.1.17). Catalysed by enoyl-CoA hydratase: HP435_24495.
- trans-Tetradec-2-enoyl-CoA <=> (S)-3-Hydroxytetradecanoyl-CoA. (S)-3-Hydroxytetradecanoyl-CoA <=> trans-Tetradec-2-enoyl-CoA + H2O (R04740, EC 4.2.1.17). Catalysed by enoyl-CoA hydratase: HP435_24495.
- 2-trans-Dodecenoyl-CoA <=> (S)-3-Hydroxydodecanoyl-CoA. (S)-3-Hydroxydodecanoyl-CoA <=> 2-trans-Dodecenoyl-CoA + H2O (R04170, EC 4.2.1.17). Catalysed by enoyl-CoA hydratase: HP435_24495.
- trans-Dec-2-enoyl-CoA <=> (S)-Hydroxydecanoyl-CoA. (S)-Hydroxydecanoyl-CoA <=> trans-Dec-2-enoyl-CoA + H2O (R04744, EC 4.2.1.17). Catalysed by enoyl-CoA hydratase: HP435_24495.
- trans-Oct-2-enoyl-CoA <=> (S)-3-Hydroxyoctanoyl-CoA. (S)-3-Hydroxyoctanoyl-CoA <=> trans-Oct-2-enoyl-CoA + H2O (R04746, EC 4.2.1.17). Catalysed by enoyl-CoA hydratase: HP435_24495.
- trans-Hex-2-enoyl-CoA <=> (S)-Hydroxyhexanoyl-CoA. (S)-Hydroxyhexanoyl-CoA <=> trans-Hex-2-enoyl-CoA + H2O (R04749, EC 4.2.1.17). Catalysed by enoyl-CoA hydratase: HP435_24495.
- 3-Oxohexanoyl-CoA <=> Butanoyl-CoA + Acetyl-CoA. Acetyl-CoA + Butanoyl-CoA <=> CoA + 3-Oxohexanoyl-CoA (R01177, EC 2.3.1.9). Catalysed by acetyl-CoA C-acetyltransferase: HP435_08485, HP435_11375, HP435_24475, HP435_26505, HP435_26710.
- Crotonoyl-CoA <=> (S)-3-Hydroxybutanoyl-CoA. (S)-3-Hydroxybutanoyl-CoA <=> Crotonoyl-CoA + H2O (R03026, EC 4.2.1.17). Catalysed by enoyl-CoA hydratase: HP435_24495.
- Acetoacetyl-CoA <=> Acetyl-CoA. 2 Acetyl-CoA <=> CoA + Acetoacetyl-CoA (R00238, EC 2.3.1.9). Catalysed by acetyl-CoA C-acetyltransferase: HP435_08485, HP435_11375, HP435_24475, HP435_26505, HP435_26710.
- 3-Hydroxypropionyl-CoA <=> Propenoyl-CoA. 3-Hydroxypropionyl-CoA <=> Propenoyl-CoA + H2O (R03045, EC 4.2.1.17). Catalysed by enoyl-CoA hydratase: HP435_24495.
- Propanoyl-CoA <=> (S)-Methylmalonyl-CoA. ATP + Propanoyl-CoA + HCO3- <=> ADP + Orthophosphate + (S)-Methylmalonyl-CoA (R01859, EC 6.4.1.3). Catalysed by propionyl-CoA carboxylase beta subunit: HP435_13935.
- (S)-Methylmalonyl-CoA <=> (R)-Methylmalonyl-CoA. (R)-Methylmalonyl-CoA <=> (S)-Methylmalonyl-CoA (R02765, EC 5.1.99.1). Catalysed by methylmalonyl-CoA/ethylmalonyl-CoA epimerase: mce (HP435_12275).
- 2-Hydroxy-2,4-pentadienoate <=> 4-Hydroxy-2-oxopentanoate. 2-Hydroxy-2,4-pentadienoate + H2O <=> 4-Hydroxy-2-oxopentanoate (R02601, EC 4.2.1.80). Catalysed by 2-keto-4-pentenoate hydratase: HP435_08275.
- 4-Hydroxy-2-oxopentanoate <=> Pyruvate + Acetaldehyde. Acetaldehyde + Pyruvate <=> 4-Hydroxy-2-oxopentanoate (R00750, EC 4.1.3.39). Catalysed by 4-hydroxy 2-oxovalerate aldolase: dmpG (HP435_08285).
- (2S)-Ethylmalonyl-CoA <=> (2R)-Ethylmalonyl-CoA (R09979, EC 5.1.99.1). Catalysed by methylmalonyl-CoA/ethylmalonyl-CoA epimerase: mce.
- 2-Oxoglutarate <=> L-Glutamate. L-Glutamate + NADP+ + H2O <=> 2-Oxoglutarate + Ammonia + NADPH + H+ (R00248, EC 1.4.1.13). Catalysed by glutamate synthase (NADPH) large chain: gltB (HP435_15585).
- D-Erythrose 4-phosphate + Glycerone phosphate <=> Sedoheptulose 1,7-bisphosphate. Sedoheptulose 1,7-bisphosphate <=> Glycerone phosphate + D-Erythrose 4-phosphate (R01829, EC 4.1.2.13). Catalysed by fructose-bisphosphate aldolase, class II: fba.
- Uroporphyrinogen III <=> Precorrin 2. 2 S-Adenosyl-L-methionine + Uroporphyrinogen III <=> 2 S-Adenosyl-L-homocysteine + Precorrin 2 (R03194, EC 2.1.1.107). Catalysed by uroporphyrin-III C-methyltransferase: cobA (HP435_06380).
- Cobalt-sirohydrochlorin <=> Cobalt-factor III. Cobalt-sirohydrochlorin + S-Adenosyl-L-methionine <=> Cobalt-factor III + S-Adenosyl-L-homocysteine (R05808, EC 2.1.1.151). Catalysed by precorrin-2/cobalt-factor-2 C20-methyltransferase: cobI (HP435_06350).
- Cobalt-factor III <=> Cobalt-precorrin 4. S-Adenosyl-L-methionine + Cobalt-factor III + Reduced acceptor <=> S-Adenosyl-L-homocysteine + Cobalt-precorrin 4 + Acceptor (R11580, EC 2.1.1.272). Catalysed by cobalt-factor III methyltransferase: cobJ (HP435_06320).
- Cobalt-precorrin 4 <=> Cobalt-precorrin 5A. Cobalt-precorrin 4 + S-Adenosyl-L-methionine <=> Cobalt-precorrin 5A + S-Adenosyl-L-homocysteine (R05810, EC 2.1.1.271). Catalysed by precorrin-4/cobalt-precorrin-4 C11-methyltransferase: cobM (HP435_06355).
- Cobalt-precorrin 6 <=> Cobalt-dihydro-precorrin 6. Cobalt-precorrin 6 + NADH + H+ <=> Cobalt-dihydro-precorrin 6 + NAD+ (R05812, EC 1.3.1.106). Catalysed by precorrin-6A/cobalt-precorrin-6A reductase: cobK (HP435_06330).
- Cobalt-dihydro-precorrin 6 <=> Cobalt-precorrin 7. Cobalt-dihydro-precorrin 6 + S-Adenosyl-L-methionine <=> Cobalt-precorrin 7 + S-Adenosyl-L-homocysteine + CO2 (R07774, EC 2.1.1.196). Catalysed by precorrin-6B C5,15-methyltransferase / cobalt-precorrin-6B C5,C15-methyltransferase: cbiE (HP435_06345).
- Cobalt-precorrin 7 <=> Cobalt-precorrin 8. Cobalt-precorrin 7 + S-Adenosyl-L-methionine <=> Cobalt-precorrin 8 + S-Adenosyl-L-homocysteine (R07775, EC 2.1.1.289). Catalysed by precorrin-6B C5,15-methyltransferase / cobalt-precorrin-6B C5,C15-methyltransferase: cbiE.
- 5-Aminopentanoate <=> 5-Oxopentanoate. 5-Aminopentanoate + 2-Oxoglutarate <=> 5-Oxopentanoate + L-Glutamate (R02274, EC 2.6.1.48). Catalysed by 4-aminobutyrate aminotransferase / (S)-3-amino-2-methylpropionate transaminase / 5-aminovalerate transaminase: gabT (HP435_27910).
- (1R,6R)-6-Hydroxy-2-succinylcyclohexa-2,4-diene-1-carboxylate <=> 2-Succinylbenzoate. 2-Succinylbenzoate + H2O <=> (1R,6R)-6-Hydroxy-2-succinylcyclohexa-2,4-diene-1-carboxylate (R04031, EC 4.2.1.113). Catalysed by o-succinylbenzoate synthase: menC (HP435_02320), menC (HP435_19935).
- Precorrin 2 <=> Precorrin 3A. S-Adenosyl-L-methionine + Precorrin 2 <=> S-Adenosyl-L-homocysteine + Precorrin 3A + H+ (R03948, EC 2.1.1.130). Catalysed by precorrin-2/cobalt-factor-2 C20-methyltransferase: cobI.
- Precorrin 4 <=> Precorrin 5. S-Adenosyl-L-methionine + Precorrin 4 <=> S-Adenosyl-L-homocysteine + Precorrin 5 (R05181, EC 2.1.1.133). Catalysed by precorrin-4/cobalt-precorrin-4 C11-methyltransferase: cobM.
- Precorrin 6X <=> Precorrin 6Y. Precorrin 6Y + NADP+ <=> Precorrin 6X + NADPH + H+ (R05150, EC 1.3.1.54). Catalysed by precorrin-6A/cobalt-precorrin-6A reductase: cobK.
- Precorrin 6Y <=> Precorrin 8X. 2 S-Adenosyl-L-methionine + Precorrin 6Y <=> 2 S-Adenosyl-L-homocysteine + Precorrin 8X + CO2 (R05149, EC 2.1.1.132). Catalysed by precorrin-6B C5,15-methyltransferase / cobalt-precorrin-6B C5,C15-methyltransferase: cbiE.
- Glycolate + Oxygen <=> Glyoxylate + Hydrogen peroxide (R00475, EC 1.1.3.15). Catalysed by glycolate dehydrogenase iron-sulfur subunit: HP435_07775.
- 2,5-Diamino-6-(5-phospho-D-ribosylamino)pyrimidin-4(3H)-one <=> 5-Amino-6-(5'-phosphoribosylamino)uracil. 2,5-Diamino-6-(5-phospho-D-ribosylamino)pyrimidin-4(3H)-one + H2O <=> 5-Amino-6-(5'-phosphoribosylamino)uracil + Ammonia (R03459, EC 3.5.4.26). Catalysed by diaminohydroxyphosphoribosylaminopyrimidine deaminase / 5-amino-6-(5-phosphoribosylamino)uracil reductase: ribD (HP435_23505).

Name of this pathway: Metabolic pathways - Brevibacillus sp. HD3.3A
KEGG pathway breh01100
